# Cardiolipin Biosynthesis CL(8:0/i-13:0/i-14:0/24:0) (SMP0432968)

Organism: Mus musculus
Category: Metabolite Pathway / Metabolic

## Summary
Cardiolipin (CL) is an important component of the inner mitochondrial membrane where it constitutes about 20% of the total lipid composition. It is essential for the optimal function of numerous enzymes that are involved in mitochondrial energy metabolism (Wikipedia). Cardiolipin biosynthesis occurs mainly in the mitochondria, but there also exists an alternative synthesis route for CDP-diacylglycerol that takes place in the endoplasmic reticulum. This second route may supplement this pathway. All membrane-localized enzymes are coloured dark green in the image. First, dihydroxyacetone phosphate (or glycerone phosphate) from glycolysis is used by the cytosolic enzyme glycerol-3-phosphate dehydrogenase [NAD(+)] to synthesize sn-glycerol 3-phosphate. Second, the mitochondrial outer membrane enzyme glycerol-3-phosphate acyltransferase esterifies an acyl-group to the sn-1 position of sn-glycerol 3-phosphate to form 1-acyl-sn-glycerol 3-phosphate (lysophosphatidic acid or LPA). Third, the enzyme 1-acyl-sn-glycerol-3-phosphate acyltransferase converts LPA into phosphatidic acid (PA or 1,2-diacyl-sn-glycerol 3-phosphate) by esterifying an acyl-group to the sn-2 position of the glycerol backbone. PA is then transferred to the inner mitochondrial membrane to continue cardiolipin synthesis. Fourth, magnesium-dependent phosphatidate cytidylyltransferase catalyzes the conversion of PA into CDP-diacylglycerol. Fifth, CDP-diacylglycerol--glycerol-3-phosphate 3-phosphatidyltransferase synthesizes phosphatidylglycerophosphate (PGP). Sixth, phosphatidylglycerophosphatase and protein-tyrosine phosphatase dephosphorylates PGP to form phosphatidylglycerol (PG). Last, cardiolipin synthase catalyzes the synthesis of cardiolipin by transferring a phosphatidyl group from a second CDP-diacylglycerol to PG. It requires a divalent metal cation cofactor.

## References
PMID 3027100, PMID 3755721, PMID 3015943, PMID 1721057, PMID 16682971, PMID 16141072